Transport, Outer Membrane in an organism or community that the file does not name
Subsystem of SRR9221950.asm1 (Gibbons-Lab/2021_microbiome_course_data), a genome-scale metabolic model of an organism or community that the file does not name. It holds 33 reactions.
The model file names no subsystems; reactions are grouped by the subsystem or pathway that their identifiers have in BiGG, VMH, KEGG or MetaCyc, so a group may be only a fragment of its pathway.

1. 1,4-alpha-D-glucan transport via diffusion (extracellular to periplasm) irreversible (14GLUCANtexi), EC 2.4.1.161
   1,4-alpha-D-glucan [extracellular space] => 1,4-alpha-D-glucan [periplasm]

2. 2 5 diketo D gluconate transport via diffusion  extracellular to periplasm (25DKGLCNtex)
   2,5-diketo-D-gluconate [extracellular space] <=> 2,5-diketo-D-gluconate [periplasm]

3. P-aminobenzoyl glutamate transport via diffusion (extracellular to periplasm) (4ABZGLUtex)
   4-aminobenzoyl-glutamate [extracellular space] <=> 4-aminobenzoyl-glutamate [periplasm]

4. Ai2 transport, outer membrane (AI2tex)
   (2R,4S)-2-methyl-2,3,3,4-tetrahydroxytetrahydrofuran [extracellular space] <=> (2R,4S)-2-methyl-2,3,3,4-tetrahydroxytetrahydrofuran [periplasm]

5. L Alaninylhistidine transport via diffusion  extracellular to periplasm (ALAHIStex)
   L alaninylhistidine [extracellular space] <=> L alaninylhistidine [periplasm]

6. L Alaninylleucine transport via diffusion  extracellular to periplasm (ALALEUtex)
   L alaninylleucine [extracellular space] <=> L alaninylleucine [periplasm]

7. L Alaninylthreonine transport via diffusion  extracellular to periplasm (ALATHRtex)
   L alaninylthreonine [extracellular space] <=> L alaninylthreonine [periplasm]

8. L Alaninyltryptophan transport via diffusion  extracellular to periplasm (ALATRPtex)
   L alaninyltryptophan [extracellular space] <=> L alaninyltryptophan [periplasm]

9. Benzoate transport via diffusion (extracellular to periplasm) (BZtex)
   Benzoate [extracellular space] <=> Benzoate [periplasm]

10. L Carnosine transport via diffusion  extracellular to periplasm (CARNtex)
   L-Carnosine [extracellular space] <=> L-Carnosine [periplasm]

11. Co transport via diffusion (extracellular to periplasm) (COt_1)
   Carbon monoxide [extracellular space] <=> Carbon monoxide [periplasm]
   Genes: none (spontaneous)

12. Creatine transport via diffusion  extracellular to periplasm (CREATtex)
   Creatine cytosol [extracellular space] <=> Creatine cytosol [periplasm]

13. FAD transport, outer membrane (FADtex)
   FAD [periplasm] <=> FAD [extracellular space]

14. Ferric-dicitrate transport via ton system (extracellular) (FE3DCITtonex)
   Fe(III)dicitrate [extracellular space] + H+ [periplasm] => Fe(III)dicitrate [periplasm] + H+ [cytosol]

15. Fe-enterobactin transport via ton system (extracellular) (FEENTERtonex)
   Fe-enterobactin [extracellular space] + H+ [periplasm] => Fe-enterobactin [periplasm] + H+ [cytosol]

16. FMN transport, outer membrane (FMNtex)
   FMN C17H19N4O9P [periplasm] <=> FMN C17H19N4O9P [extracellular space]

17. L Glycinylglutamine transport via diffusion  extracellular to periplasm (GLYGLNtex)
   L glycinylglutamine [extracellular space] <=> L glycinylglutamine [periplasm]

18. L Histidinylglycine transport via diffusion  extracellular to periplasm (GLYGLUtex)
   L glycinylglutamate [extracellular space] <=> L glycinylglutamate [periplasm]

19. L Glycinylglycine transport via diffusion  extracellular to periplasm (GLYGLYtex)
   Glycylglycine [extracellular space] <=> Glycylglycine [periplasm]

20. L Glycinylmethionine transport via diffusion  extracellular to periplasm (GLYMETtex)
   L Glycinylmethionine [extracellular space] <=> L Glycinylmethionine [periplasm]

21. L GlyPhe transport via diffusion  extracellular to periplasm (GLYPHEtex)
   Glycylphenylalanine [extracellular space] <=> Glycylphenylalanine [periplasm]

22. L Glycinylserine transport via diffusion  extracellular to periplasm (GLYSERtex)
   L glycinylserine [extracellular space] <=> L glycinylserine [periplasm]

23. Bicarbonate transport via diffusion (extracellular to periplasm) (HCO3tex)
   Bicarbonate [extracellular space] <=> Bicarbonate [periplasm]

24. L Histidinylglycine transport via diffusion  extracellular to periplasm (HISGLYtex)
   L histidinylglycine [extracellular space] <=> L histidinylglycine [periplasm]

25. L Histidinylhistidine transport via diffusion  extracellular to periplasm (HISHIStex)
   L histidinylhistidine [extracellular space] <=> L histidinylhistidine [periplasm]

26. Indole 3 acetate transport  exterior (IND3ACtex)
   Indole 3 acetate [periplasm] <=> Indole 3 acetate [extracellular space]

27. Leucylleucine transport via diffusion  extracellular to periplasm (LEULEUtex)
   Leucylleucine [extracellular space] <=> Leucylleucine [periplasm]

28. MaltoseMaltotriose transport via diffusion (extracellular to periplasm) irreversible (MALTtexi)
   Maltose [extracellular space] => Maltose [periplasm]

29. Nitrogen exchange, diffusion (extra-organism to periplasm) (N2tex)
   Nitrogen [extracellular space] <=> Nitrogen [periplasm]

30. Phenylethanol transport difusion (PEALtex)
   Phenylethyl alcohol [extracellular space] <=> Phenylethyl alcohol [periplasm]

31. Salmochelin S4 Fe III transport via ton system extracellular (SALCHS4FEtonex)
   H+ [periplasm] + Salmochelin-S4-Fe-III [extracellular space] => H+ [cytosol] + Salmochelin-S4-Fe-III [periplasm]

32. Trinitrotoluene transport via diffusion  extracellular to periplasm  irreversible (TNTtex)
   2 4 6 Trinitrotoluene [extracellular space] => 2 4 6 Trinitrotoluene [periplasm]

33. Uridine transport via diffusion (extracellular to periplasm) (URItex)
   Uridine [extracellular space] <=> Uridine [periplasm]